KBase model GCF_000940845.1: Starch and sucrose metabolism
Organism: Propionibacterium freudenreichii subsp. freudenreichii
7 reactions and 5 genes.
The model file names no subsystems; reactions are grouped by the subsystem or pathway that their identifiers have in BiGG, VMH, KEGG or MetaCyc, so a group may be only a fragment of its pathway.

1. maltose glucohydrolase (rxn00022_c0), EC 3.2.1.20
   H2O + Maltose => 2 D-Glucose  (cytosol)
   Genes: RM25_RS11400

2. Amylomaltase (maltotetraose) (rxn08127_c0), EC 2.4.1.25, 2.4.1.8, 3.2.1.20
   Maltose + Maltotetraose <=> D-Glucose + Maltopentaose  (cytosol)
   Genes: malQ [RM25_RS03490] and malQ [RM25_RS09985]

3. Amylomaltase (maltopentaose) (rxn08128_c0), EC 2.4.1.25, 2.4.1.8, 3.2.1.20
   Maltose + Maltopentaose <=> D-Glucose + Maltohexaose  (cytosol)
   Genes: malQ [RM25_RS03490] and malQ [RM25_RS09985]

4. Amylomaltase (maltotriose) (rxn08126_c0), EC 2.4.1.25, 2.4.1.8, 3.2.1.20
   Maltose + Amylotriose <=> D-Glucose + Maltotetraose  (cytosol)
   Genes: malQ [RM25_RS03490] and malQ [RM25_RS09985]

5. Maltose alpha-D-glucosylmutase (rxn01134_c0), EC 5.4.99.16
   Maltose <=> TRHL  (cytosol)
   Genes: treS [RM25_RS05485]

6. ATP:alpha-D-glucose-1-phosphate adenylyltransferase (rxn00695_c0), EC 2.7.7.27
   ATP + Glucose-1-phosphate <=> PPi + ADPglucose  (cytosol)
   Genes: glgC [RM25_RS07575]

7. Trehalose-6-phosphate phosphohydrolase (rxn02004_c0), EC 3.1.3.12
   H2O + Trehalose 6-phosphate => Phosphate + TRHL  (cytosol)
   Genes: otsB [RM25_RS04795]